AGORA 1.03 Afipia birgiae 34632: Lipopolysaccharide biosynthesis
Organism: Afipia birgiae 34632
30 reactions and 13 genes.

1. 3-deoxy-D-manno-octulosonic-acid 8-phosphate synthease, reversible (KDOPSr)
   D-Arabinose 5-phosphate + H2O + Phosphoenolpyruvate ⇌ 3-Deoxy-D-manno-octulosonate 8-phosphate + phosphate  (cytosol)
   Genes: g.25402.CDS.1609

2. 3-deoxy-manno-octulosonate-8-phosphatase (KDOPP), EC 3.1.3.45
   H2O + 3-Deoxy-D-manno-octulosonate 8-phosphate → 3-Deoxy-D-manno-2-octulosonate + phosphate  (cytosol)
   Genes: unknown gene

3. 3-deoxy-manno-octulosonate cytidylyltransferase (KDOCT2), EC 2.7.7.38
   CTP + 3-Deoxy-D-manno-2-octulosonate → CMP-3-deoxy-D-manno-octulosonate + Diphosphate  (cytosol)
   Genes: g.25402.CDS.4261 or g.25402.CDS.1157

4. 3-deoxy-D-manno-octulosonic acid transferase (CDOSKT)
   CMP-3-deoxy-D-manno-octulosonate + KDO-lipid IV(A) ⇌ CMP + H+ + KDO(2)-lipid IV(A)  (cytosol)
   Genes: g.25402.CDS.718

5. Endotoxin Synthesis (lauroyl transferase) (EDTXS1), EC 2.3.1.241
   Dodecanoyl-ACP (n-C12:0ACP) + KDO(2)-lipid IV(A) → acyl carrier protein + KDO(2)-lipid IV(A) with laurate  (cytosol)
   Genes: g.25402.CDS.2677

6. Endotoxin Synthesis (myristoyl transferase) (EDTXS2), EC 2.3.1.243
   KDO(2)-lipid IV(A) with laurate + Myristoyl-ACP (n-C14:0ACP) → acyl carrier protein + KDO(2)-lipid (A)  (cytosol)
   Genes: unknown gene

7. heptosyltransferase I (LPS core synthesis) (HEPT1), EC 2.4
   ADP-L-glycero-D-manno-heptose + KDO(2)-lipid (A) → ADP + H+ + heptosyl-kdo2-lipidA  (cytosol)
   Genes: g.25402.CDS.3470

8. heptosyltransferase II (LPS core synthesis) (HEPT2), EC 2
   ADP-L-glycero-D-manno-heptose + heptosyl-kdo2-lipidA → ADP + H+ + heptosyl-heptosyl-kdo2-lipidA  (cytosol)
   Genes: g.25402.CDS.3926

9. LPS heptose kinase I (LPS core synthesis) (HEPK1)
   ATP + heptosyl-heptosyl-kdo2-lipidA → ADP + H+ + phospho-heptosyl-heptosyl-kdo2-lipidA  (cytosol)
   Genes: unknown gene

10. heptosyltransferase III (LPS core synthesis) (HEPT3)
   ADP-L-glycero-D-manno-heptose + phospho-heptosyl-heptosyl-kdo2-lipidA → ADP + H+ + heptosyl-phospho-heptosyl-heptosyl-kdo2-lipidA  (cytosol)
   Genes: unknown gene

11. LPS heptose kinase II (LPS core synthesis) (HEPK2)
   ATP + heptosyl-phospho-heptosyl-heptosyl-kdo2-lipidA → ADP + H+ + phospho-heptosyl-phospho-heptosyl-heptosyl-kdo2-lipidA  (cytosol)
   Genes: unknown gene

12. 3-deoxy-D-manno-octulosonic acid transferase III (LPS core biosynthesis) (MOAT3C)
   CMP-3-deoxy-D-manno-octulosonate + phospho-heptosyl-phospho-heptosyl-heptosyl-kdo2-lipidA → CMP + H+ + kdo-phospho-heptosyl-phospho-heptosyl-heptosyl-kdo2-lipidA  (cytosol)
   Genes: unknown gene

13. rhamnosyltransferase I (LPS core biosynthesis) (RHAT1)
   dTDP-L-rhamnose + kdo-phospho-heptosyl-phospho-heptosyl-heptosyl-kdo2-lipidA → dTDP + H+ + inner core oligosaccharide lipid A (E coli)  (cytosol)
   Genes: unknown gene

14. glucosyltransferase I (LPS core synthesis) (GLCTR1)
   inner core oligosaccharide lipid A (E coli) + UDPglucose → glucosyl-inner core oligosaccharide lipid A + H+ + UDP  (cytosol)
   Genes: unknown gene

15. galactosyltransferase I (LPS core synthesis) (GALT1)
   glucosyl-inner core oligosaccharide lipid A + UDPglucose → galactosyl-glucosyl-inner core oligosaccharide lipid A + H+ + UDP  (cytosol)
   Genes: unknown gene

16. glucosyltransferase II (LPS core synthesis) (GLCTR2)
   galactosyl-glucosyl-inner core oligosaccharide lipid A + UDPglucose → glucosyl-galactosyl-glucosyl-inner core oligosaccharide lipid A + H+ + UDP  (cytosol)
   Genes: unknown gene

17. glucosyltransferase III (LPS core synthesis) (GLCTR3)
   glucosyl-galactosyl-glucosyl-inner core oligosaccharide lipid A + UDPglucose → glucosyl-glucosyl-galactosyl-glucosyl-inner core oligosaccharide lipid A + H+ + UDP  (cytosol)
   Genes: unknown gene

18. heptosyltransferase IV (LPS core synthesis) (HEPT4), EC 2.4.1.56
   ADP-L-glycero-D-manno-heptose + glucosyl-glucosyl-galactosyl-glucosyl-inner core oligosaccharide lipid A → ADP + core oligosaccharide lipid A + H+  (cytosol)
   Genes: unknown gene

19. 3-deoxy-D-manno-octulosonic acid transferase (MOAT), EC 2.4.99.12
   CMP-3-deoxy-D-manno-octulosonate + 2,3,23-Tetrakis(beta-hydroxymyristoyl)-D-glucosaminyl-1,6-beta-D-glucosamine 1,4-bisphosphate → CMP + H+ + KDO-lipid IV(A)  (cytosol)
   Genes: g.25402.CDS.718

20. sedoheptulose 7-phosphate isomerase (reversible) (S7PIr)
   Sedoheptulose 7-phosphate ⇌ D-Glycero-D-manno-heptose 7-phosphate  (cytosol)
   Genes: unknown gene

21. D-glycero-D-manno-heptose 7-phosphate kinase (GMHEPK)
   ATP + D-Glycero-D-manno-heptose 7-phosphate → ADP + D-Glycero-D-manno-heptose 1,7-bisphosphate + H+  (cytosol)
   Genes: unknown gene

22. D-glycero-D-manno-heptose 1,7-bisphosphate phosphatase (GMHEPPA)
   D-Glycero-D-manno-heptose 1,7-bisphosphate + H2O → D-Glycero-D-manno-heptose 1-phosphate + phosphate  (cytosol)
   Genes: unknown gene

23. D-glycero-D-manno-hepose 1-phosphate adenyltransferase (GMHEPAT), EC 2.7.7.70
   ATP + D-Glycero-D-manno-heptose 1-phosphate + H+ → ADP-D-glycero-D-manno-heptose + Diphosphate  (cytosol)
   Genes: unknown gene

24. ADP-D-glycero-D-manno-heptose epimerase (AGMHE), EC 5.1.3.20
   ADP-D-glycero-D-manno-heptose → ADP-L-glycero-D-manno-heptose  (cytosol)
   Genes: g.25402.CDS.3075

25. dTDP-4-dehydrorhamnose reductase, reversible (TDPDRRr)
   dTDP-4-dehydro-6-deoxy-L-mannose(2-) + H+ + NADPH ⇌ dTDP-L-rhamnose + NADP+  (cytosol)
   Genes: g.25402.CDS.1770 or g.25402.CDS.1770

26. UDP-3-O-acetylglucosamine deacetylase (UHGADA), EC 3.5.1.108
   H2O + UDP-3-O-(3-hydroxytetradecanoyl)-N-acetylglucosamine → acetate + UDP-3-O-(3-hydroxytetradecanoyl)-D-glucosamine  (cytosol)
   Genes: g.25402.CDS.3567

27. UDP-3-O-(3-hydroxymyristoyl)glucosamine acyltransferase (U23GAAT), EC 2.3.1.191
   (R)-3-Hydroxytetradecanoyl-[acyl-carrier protein] + UDP-3-O-(3-hydroxytetradecanoyl)-D-glucosamine → acyl carrier protein + H+ + UDP-2,3-bis(3-hydroxytetradecanoyl)glucosamine  (cytosol)
   Genes: g.25402.CDS.1533

28. Lipid A disaccaride synthase (LPADSS), EC 2.4.1.182
   2,3-Bis(3-hydroxytetradecanoyl)-beta-D-glucosaminyl 1-phosphate + UDP-2,3-bis(3-hydroxytetradecanoyl)glucosamine → H+ + Lipid A Disaccharide + UDP  (cytosol)
   Genes: g.25402.CDS.1802

29. Tetraacyldisaccharide 4kinase (TDSK), EC 2.7.1.130
   ATP + Lipid A Disaccharide → ADP + H+ + 2,3,23-Tetrakis(beta-hydroxymyristoyl)-D-glucosaminyl-1,6-beta-D-glucosamine 1,4-bisphosphate  (cytosol)
   Genes: g.25402.CDS.140

30. UDP-sugar hydrolase (USHD), EC 3.6.1.54
   H2O + UDP-2,3-bis(3-hydroxytetradecanoyl)glucosamine → 2 H+ + 2,3-Bis(3-hydroxytetradecanoyl)-beta-D-glucosaminyl 1-phosphate + UMP  (cytosol)
   Genes: unknown gene

Genes: g.25402.CDS.3075, g.25402.CDS.718, g.25402.CDS.2677, g.25402.CDS.3470, g.25402.CDS.3926, g.25402.CDS.4261, g.25402.CDS.1157, g.25402.CDS.1609, g.25402.CDS.1802, g.25402.CDS.1770, g.25402.CDS.140, g.25402.CDS.1533, g.25402.CDS.3567